Organism: Mus musculus
Category: Metabolic
Propagated by homology from PW020462

Reactions among these elements:
1. Dihydroxyacetone phosphate + NADH => Glycerol 3-phosphate + NAD; catalyst: Glycerol-3-phosphate dehydrogenase [NAD(+)], cytoplasmic (Gpd1)
2. Docosanoyl-CoA + Glycerol 3-phosphate => Coenzyme A + LysoPA(22:0/0:0); catalyst: Glycerol-3-phosphate acyltransferase (Gpam)
3. LysoPA(22:0/0:0) + Eicosanoyl-CoA => Coenzyme A + PA(22:0/20:0); catalyst: 1-Acyl-sn-glycerol-3-phosphate acyltransferase
4. PA(22:0/20:0) + Water => DG(22:0/20:0/0:0) + Phosphate; catalyst: Phosphatidate phosphatase
5. DG(22:0/20:0/0:0) + Docosahexaenoyl-CoA => TG(22:0/20:0/22:6(4Z,7Z,10Z,13Z,16Z,19Z)) + Coenzyme A; catalyst: Diacylglycerol O-acyltransferase

Proteins:
Glycerol-3-phosphate dehydrogenase [NAD(+)], cytoplasmic (Gpd1, P13707)

Metabolites:
Coenzyme A; DG(22:0/20:0/0:0); Dihydroxyacetone phosphate; Docosahexaenoyl-CoA; Docosanoyl-CoA; Eicosanoyl-CoA; Glycerol 3-phosphate; Hydrogen Ion; LysoPA(22:0/0:0); NAD; NADH; PA(22:0/20:0); Phosphate; TG(22:0/20:0/22:6(4Z,7Z,10Z,13Z,16Z,19Z)); Water

Summary:
A triglyceride (TG, triacylglycerol, TAG, or triacylglyceride) is an ester derived from glycerol and three fatty acids. Triglycerides are the main constituents of body fat in humans and other animals, as well as vegetable fat. They are also present in the blood to enable the bidirectional transference of adipose fat and blood glucose from the liver, and are a major component of human skin oils. (Wikipedia) De novo biosynthesis of triglycerides is also known as the phosphatidic acid pathway, and it is mainly associated with the liver and adipose tissue. All membrane-localized enzymes are coloured dark green in the image. First, dihydroxyacetone phosphate (or glycerone phosphate) from glycolysis is used by the cytosolic enzyme glycerol-3-phosphate dehydrogenase [NAD(+)] to synthesize sn-glycerol 3-phosphate. Second, the mitochondrial outer membrane enzyme glycerol-3-phosphate acyltransferase esterifies an acyl-group to the sn-1 position of sn-glycerol 3-phosphate to form 1-acyl-sn-glycerol 3-phosphate (lysophosphatidic acid or LPA). The next three steps are localized to the endoplasmic reticulum membrane. The enzyme 1-acyl-sn-glycerol-3-phosphate acyltransferase converts LPA into phosphatidic acid (1,2-diacyl-sn-glycerol 3-phosphate) by esterifying an acyl-group to the sn-2 position of the glycerol backbone. Next, magnesium-dependent phosphatidate phosphatase catalyzes the conversion of phosphatidic acid into diacylglycerol. Last, the enzyme diacylglycerol O-acyltransferase synthesizes triacylglycerol from diacylglycerol and a fatty acyl-CoA.

Pathway: De Novo Triacylglycerol Biosynthesis TG(22:0/20:0/22:6(4Z,7Z,10Z,13Z,16Z,19Z)) (PW135657)